A KEGG organism pathway
Organism: Synechocystis sp. IPPAS B-1465 (Prokaryotes > Bacteria > Cyanobacteriota > Synechocystis)
Derived from the reference map by orthology, which does not show that the pathway is active here.

Reaction sequence 1
1) Pyruvate + Thiamin diphosphate => 2-(alpha-Hydroxyethyl)thiamine diphosphate. Pyruvate + Thiamin diphosphate <=> 2-(alpha-Hydroxyethyl)thiamine diphosphate + CO2 (R00014, EC 1.2.4.1). Catalysed by pyruvate dehydrogenase E1 component subunit alpha: pdhA (C7I86_10545); pyruvate dehydrogenase E1 component subunit beta: C7I86_04480.
2) 2-(alpha-Hydroxyethyl)thiamine diphosphate + Enzyme N6-(lipoyl)lysine <=> [Dihydrolipoyllysine-residue acetyltransferase] S-acetyldihydrolipoyllysine + Thiamin diphosphate (R03270, EC 1.2.4.1). Catalysed by pyruvate dehydrogenase E1 component subunit alpha: pdhA; pyruvate dehydrogenase E1 component subunit beta: C7I86_04480.
3) [Dihydrolipoyllysine-residue acetyltransferase] S-acetyldihydrolipoyllysine <=> Acetyl-CoA + Enzyme N6-(dihydrolipoyl)lysine. Acetyl-CoA + Enzyme N6-(dihydrolipoyl)lysine <=> CoA + [Dihydrolipoyllysine-residue acetyltransferase] S-acetyldihydrolipoyllysine (R02569, EC 2.3.1.12). Catalysed by pyruvate dehydrogenase E2 component (dihydrolipoyllysine-residue acetyltransferase): C7I86_10660.
* Alternative to steps 1-3: Pyruvate => Acetyl-CoA. Pyruvate + CoA + NAD+ <=> Acetyl-CoA + CO2 + NADH + H+ (R00209, EC 1.2.1.104). Catalysed by pyruvate dehydrogenase E1 component subunit alpha: pdhA; pyruvate dehydrogenase E1 component subunit beta: C7I86_04480; dihydrolipoyl dehydrogenase: lpdA (C7I86_00925); pyruvate dehydrogenase E2 component (dihydrolipoyllysine-residue acetyltransferase): C7I86_10660. Alternatively: 2 Reduced ferredoxin + Acetyl-CoA + CO2 + 2 H+ <=> 2 Oxidized ferredoxin + Pyruvate + CoA (R01196, EC 1.2.7.1). Catalysed by pyruvate-ferredoxin/flavodoxin oxidoreductase: nifJ (C7I86_14685). Alternatively: Pyruvate + CoA + Oxidized flavodoxin <=> Acetyl-CoA + CO2 + Reduced flavodoxin (R10866, EC 1.2.8.1). Catalysed by pyruvate-ferredoxin/flavodoxin oxidoreductase: nifJ.
4) Enzyme N6-(dihydrolipoyl)lysine <=> Enzyme N6-(lipoyl)lysine. Enzyme N6-(dihydrolipoyl)lysine + NAD+ <=> Enzyme N6-(lipoyl)lysine + NADH + H+ (R07618, EC 1.8.1.4). Catalysed by dihydrolipoyl dehydrogenase: lpdA.

Reaction sequence 2
1) Acetyl-CoA <=> Acetyl phosphate. Acetyl-CoA + Orthophosphate <=> CoA + Acetyl phosphate (R00230, EC 2.3.1.8). Catalysed by phosphate acetyltransferase: C7I86_05865.
2) Acetyl phosphate <=> Acetate. ATP + Acetate <=> ADP + Acetyl phosphate (R00315, EC 2.7.2.1). Catalysed by acetate kinase: C7I86_03170.

Reaction sequence 3
1) Phosphoenolpyruvate + CO2 => Oxaloacetate. Orthophosphate + Oxaloacetate <=> H2O + Phosphoenolpyruvate + CO2 (R00345, EC 4.1.1.31). Catalysed by phosphoenolpyruvate carboxylase: C7I86_09470.
2) Oxaloacetate <=> (S)-Malate. (S)-Malate + NAD+ <=> Oxaloacetate + NADH + H+ (R00342, EC 1.1.1.37). Catalysed by malate dehydrogenase: mdh (C7I86_13125).

Further reactions
* Pyruvate <=> Phosphoenolpyruvate. ATP + Pyruvate + H2O <=> AMP + Phosphoenolpyruvate + Orthophosphate (R00199, EC 2.7.9.2). Catalysed by pyruvate, water dikinase: C7I86_14150.
* Phosphoenolpyruvate => Pyruvate. ATP + Pyruvate <=> ADP + Phosphoenolpyruvate (R00200, EC 2.7.1.40). Catalysed by pyruvate kinase: pyk (C7I86_05180), pyk (C7I86_13905).
* Acetate <=> Acetyl adenylate. ATP + Acetate <=> Diphosphate + Acetyl adenylate (R00316, EC 6.2.1.1). Catalysed by acetyl-CoA synthetase: acs (C7I86_13275).
* Acetyl adenylate <=> Acetyl-CoA. Acetyl adenylate + CoA <=> AMP + Acetyl-CoA (R00236, EC 6.2.1.1). Catalysed by acetyl-CoA synthetase: acs.
* Acetyl-CoA => Acetoacetyl-CoA. 2 Acetyl-CoA <=> CoA + Acetoacetyl-CoA (R00238, EC 2.3.1.9). Catalysed by acetyl-CoA C-acetyltransferase: C7I86_06765.
* (S)-Malate <=> Pyruvate. (S)-Malate + NAD+ <=> Pyruvate + CO2 + NADH + H+ (R00214, EC 1.1.1.38). Catalysed by malate dehydrogenase (oxaloacetate-decarboxylating): C7I86_00440.
* Acetyl-CoA => Malonyl-CoA. ATP + Acetyl-CoA + HCO3- <=> ADP + Orthophosphate + Malonyl-CoA (R00742, EC 6.4.1.2). Catalysed by acetyl-CoA carboxylase, biotin carboxylase subunit: accC (C7I86_12210); acetyl-CoA carboxylase carboxyl transferase subunit alpha: C7I86_15975; acetyl-CoA carboxylase carboxyl transferase subunit beta: C7I86_11110; acetyl-CoA carboxylase biotin carboxyl carrier protein: C7I86_11950.
* Acetyl-CoA => alpha-Isopropylmalate. alpha-Isopropylmalate + CoA <=> Acetyl-CoA + 3-Methyl-2-oxobutanoic acid + H2O (R01213, EC 2.3.3.13). Catalysed by 2-isopropylmalate synthase: cimA (C7I86_09305), C7I86_11050.
* (R)-Lactate <=> Pyruvate. (R)-Lactate + NAD+ <=> Pyruvate + NADH + H+ (R00704, EC 1.1.1.28). Catalysed by D-lactate dehydrogenase: C7I86_15655.
* Phosphoenolpyruvate => Pyruvate. Nucleoside triphosphate + Pyruvate <=> NDP + Phosphoenolpyruvate (R02320, EC 2.7.1.40). Catalysed by pyruvate kinase: pyk.
* (S)-Malate <=> Fumarate. (S)-Malate <=> Fumarate + H2O (R01082, EC 4.2.1.2). Catalysed by fumarate hydratase, class II: fumC (C7I86_11675).
* Ethanol <=> Acetaldehyde. Ethanol + NADP+ <=> Acetaldehyde + NADPH + H+ (R00746, EC 1.1.1.2). Catalysed by alcohol dehydrogenase (NADP+): C7I86_09520; alcohol/geraniol dehydrogenase (NADP+): C7I86_16455.
* Acetaldehyde <=> Acetate. Acetaldehyde + NAD+ + H2O <=> Acetate + NADH + H+ (R00710, EC 1.2.1.3). Catalysed by aldehyde dehydrogenase (NAD+): C7I86_13615.
* Ethanol <=> Acetaldehyde. Ethanol + NAD+ <=> Acetaldehyde + NADH + H+ (R00754, EC 1.1.1.1). Catalysed by S-(hydroxymethyl)glutathione dehydrogenase / alcohol dehydrogenase: C7I86_03045.
* (R)-S-Lactoylglutathione => (R)-Lactate. (R)-S-Lactoylglutathione + H2O <=> Glutathione + (R)-Lactate (R01736, EC 3.1.2.6). Catalysed by hydroxyacylglutathione hydrolase: gloB (C7I86_01950).
* (R)-S-Lactoylglutathione <=> Methylglyoxal. (R)-S-Lactoylglutathione <=> Glutathione + Methylglyoxal (R02530, EC 4.4.1.5). Catalysed by lactoylglutathione lyase: gloA (C7I86_11155).

This pathway is Pyruvate metabolism - Synechocystis sp. IPPAS B-1465.
KEGG pathway syo00620
Class: Metabolism > Carbohydrate metabolism

Modules complete in this genome
* Phosphate acetyltransferase-acetate kinase pathway, acetyl-CoA => acetate (M00579)
* CAM (Crassulacean acid metabolism), dark (M00168)
* Pyruvate oxidation, pyruvate => acetyl-CoA (M00307)
